Nucleotide salvage pathway in Streptococcus agalactiae BSU450
Subsystem of AGORA2 Streptococcus agalactiae BSU450, a genome-scale metabolic model of Streptococcus agalactiae BSU450, version 2.01. It holds 4 reactions and 8 genes.

1. Adenine Phosphoribosyltransferase, EC 2.4.2.7, 2.4.2.8
   Adenine + 5-Phospho-alpha-D-ribose 1-diphosphate -> AMP + Diphosphate  (cytosol)
   Genes: SAG0094_RS117280 or WP_000365344.1

2. Guanine Phosphoribosyltransferase, EC 2.4.2.22, 2.4.2.7, 2.4.2.8
   Guanine + 5-Phospho-alpha-D-ribose 1-diphosphate -> GMP + Diphosphate  (cytosol)
   Genes: SAG0094_RS112545 or hpt [WP_000892188.1]

3. Hypoxanthine Phosphoribosyltransferase (Hypoxanthine), EC 2.4.2.8
   Hypoxanthine + 5-Phospho-alpha-D-ribose 1-diphosphate -> IMP + Diphosphate  (cytosol)
   Genes: SAG0094_RS112545 or hpt [WP_000892188.1]

4. uracil phosphoribosyltransferase, EC 2.4.2.9
   5-Phospho-alpha-D-ribose 1-diphosphate + uracil -> Diphosphate + UMP  (cytosol)
   Genes: (QOR44_RS02145 [WP_000156042.1] or SAG0094_RS118750 or SAG0094_RS111510 or upp [WP_000514490.1]) and SAG0094_RS111510

Genes: SAG0094_RS117280, WP_000365344.1, SAG0094_RS112545, hpt, QOR44_RS02145, SAG0094_RS118750, SAG0094_RS111510, upp